One subsystem of AGORA 1.03 Bifidobacterium ruminantium DSM 6489, a genome-scale metabolic model of Bifidobacterium ruminantium DSM 6489: 131 reactions and 79 genes.

1. L-Dopa transport in via proton symport
   L-dopa [extracellular space] + H+ [extracellular space] → L-dopa [cytosol] + H+ [cytosol]

2. L-Dopa transport in via proton symport
   5-hydroxy-L-tryptophan [extracellular space] + H+ [extracellular space] → 5-hydroxy-L-tryptophan [cytosol] + H+ [cytosol]

3. Acetaldehyde Reversible Transport
   acetaldehyde [extracellular space] ⇌ acetaldehyde [cytosol]

4. N-Acetyl-D-glucosamine transport via PEP:Pyr PTS
   N-acetyl-D-glucosamine [extracellular space] + Phosphoenolpyruvate [cytosol] → N-acetyl-D-glucosamine 6-phosphate(2-) [cytosol] + pyruvate [cytosol]
   Genes: unknown genes and g.239970.CDS.1541 and unknown gene

5. Acetate Reversible Transport via Proton Symport
   acetate [extracellular space] + H+ [extracellular space] ⇌ acetate [cytosol] + H+ [cytosol]

6. L-alanyl-L-aspartate transport via ABC system
   L-alanyl-L-aspartate [extracellular space] + ATP [cytosol] + H2O [cytosol] → ADP [cytosol] + L-alanyl-L-aspartate [cytosol] + H+ [cytosol] + phosphate [cytosol]
   Genes: (g.239970.CDS.188 or g.239970.CDS.1586) or (g.239970.CDS.346 or g.239970.CDS.635) or g.239970.CDS.1263 or (g.239970.CDS.786 or g.239970.CDS.790)

7. L-alanyl-L-glutamine transport via ABC system
   L-alanyl-L-glutamine [extracellular space] + ATP [cytosol] + H2O [cytosol] → ADP [cytosol] + L-alanyl-L-glutamine [cytosol] + H+ [cytosol] + phosphate [cytosol]
   Genes: (g.239970.CDS.188 or g.239970.CDS.1586) or (g.239970.CDS.346 or g.239970.CDS.635) or g.239970.CDS.1263 or (g.239970.CDS.790 or g.239970.CDS.786)

8. L-alanyl-L-glutamate transport via ABC system
   L-alanyl-L-glutamate [extracellular space] + ATP [cytosol] + H2O [cytosol] → ADP [cytosol] + L-alanyl-L-glutamate [cytosol] + H+ [cytosol] + phosphate [cytosol]
   Genes: (g.239970.CDS.1586 or g.239970.CDS.188) or (g.239970.CDS.346 or g.239970.CDS.635) or g.239970.CDS.1263 or (g.239970.CDS.790 or g.239970.CDS.786)

9. L-alanylglycine transport via ABC system
   L-alanylglycine [extracellular space] + ATP [cytosol] + H2O [cytosol] → ADP [cytosol] + L-alanylglycine [cytosol] + H+ [cytosol] + phosphate [cytosol]
   Genes: (g.239970.CDS.188 or g.239970.CDS.1586) or (g.239970.CDS.346 or g.239970.CDS.635) or g.239970.CDS.1263 or (g.239970.CDS.790 or g.239970.CDS.786)

10. L-alanyl-L-histidine transport via ABC system
   L-alanyl-L-histidine [extracellular space] + ATP [cytosol] + H2O [cytosol] → ADP [cytosol] + L-alanyl-L-histidine [cytosol] + H+ [cytosol] + phosphate [cytosol]
   Genes: (g.239970.CDS.188 or g.239970.CDS.1586) or (g.239970.CDS.346 or g.239970.CDS.635) or g.239970.CDS.1263 or (g.239970.CDS.786 or g.239970.CDS.790)

11. L-alanyl-L-leucine transport via ABC system
   L-alanyl-L-leucine [extracellular space] + ATP [cytosol] + H2O [cytosol] → ADP [cytosol] + L-alanyl-L-leucine [cytosol] + H+ [cytosol] + phosphate [cytosol]
   Genes: (g.239970.CDS.188 or g.239970.CDS.1586) or (g.239970.CDS.635 or g.239970.CDS.346) or g.239970.CDS.1263 or (g.239970.CDS.786 or g.239970.CDS.790)

12. L-alanyl-L-threonine transport via ABC system
   L-alanyl-L-threonine [extracellular space] + ATP [cytosol] + H2O [cytosol] → ADP [cytosol] + L-alanyl-L-threonine [cytosol] + H+ [cytosol] + phosphate [cytosol]
   Genes: (g.239970.CDS.1586 or g.239970.CDS.188) or (g.239970.CDS.635 or g.239970.CDS.346) or g.239970.CDS.1263 or (g.239970.CDS.790 or g.239970.CDS.786)

13. L-Alanine Reversible Transport via Proton Symport
   L-alanine [extracellular space] + H+ [extracellular space] ⇌ L-alanine [cytosol] + H+ [cytosol]

14. arbutin transport via PEP:Pyr PTS
   Arbutin [extracellular space] + Phosphoenolpyruvate [cytosol] → Arbutin 6-phosphate [cytosol] + pyruvate [cytosol]
   Genes: g.239970.CDS.1835 and g.239970.CDS.1835 and g.239970.CDS.1541 and g.239970.CDS.1835 and unknown gene

15. L-arabinose transport via ABC system, EC 3.6.3.17
   L-arabinose [extracellular space] + ATP [cytosol] + H2O [cytosol] → ADP [cytosol] + L-arabinose [cytosol] + H+ [cytosol] + phosphate [cytosol]
   Genes: (g.239970.CDS.1544 or g.239970.CDS.1233) and (g.239970.CDS.1223 or g.239970.CDS.1443 or g.239970.CDS.203 or g.239970.CDS.1826) and (g.239970.CDS.1524 or g.239970.CDS.1103)

16. L arginine transport in via proton symport
   L-argininium(1+) [extracellular space] + H+ [extracellular space] → L-argininium(1+) [cytosol] + H+ [cytosol]

17. Y+Lat2 Utilized Transport
   L-argininium(1+) [extracellular space] + Ornithine [cytosol] ⇌ L-argininium(1+) [cytosol] + Ornithine [extracellular space]
   Genes: g.239970.CDS.1760

18. ornithine transport via ABC system, EC 3.6.3.21
   ATP [cytosol] + H2O [cytosol] + Ornithine [extracellular space] → ADP [cytosol] + H+ [cytosol] + Ornithine [cytosol] + phosphate [cytosol]
   Genes: g.239970.CDS.501

19. L-asparagine reversible transport via proton symport
   L-asparagine [extracellular space] + H+ [extracellular space] ⇌ L-asparagine [cytosol] + H+ [cytosol]

20. L-aspartate reversible transport via proton symport
   L-aspartate(1-) [extracellular space] + H+ [extracellular space] ⇌ L-aspartate(1-) [cytosol] + H+ [cytosol]

21. Biotin transport via ABC system
   ATP [cytosol] + Biotin [extracellular space] + H2O [cytosol] → ADP [cytosol] + Biotin [cytosol] + H+ [cytosol] + phosphate [cytosol]
   Genes: g.239970.CDS.1747

22. Calcium transport via proton antiport, irreversible
   calcium(2+) [extracellular space] + H+ [cytosol] → calcium(2+) [cytosol] + H+ [extracellular space]
   Genes: unknown gene

23. cadmium transport out via ABC system, EC 3.6.3.3, 3.6.3.46
   ATP [cytosol] + Cadmium [cytosol] + H2O [cytosol] → ADP [cytosol] + Cadmium [extracellular space] + H+ [cytosol] + phosphate [cytosol]
   Genes: g.239970.CDS.924 or g.239970.CDS.1300 or g.239970.CDS.1123

24. cadmium transport out via antiport, reversible
   Cadmium [cytosol] + H+ [extracellular space] + potassium [extracellular space] ⇌ Cadmium [extracellular space] + H+ [cytosol] + potassium [cytosol]
   Genes: g.239970.CDS.748

25. potassium proton antiporter
   H+ [extracellular space] + potassium [cytosol] ⇌ H+ [cytosol] + potassium [extracellular space]
   Genes: g.239970.CDS.296 or g.239970.CDS.578

26. Zinc transport out via antiport
   H+ [extracellular space] + potassium [extracellular space] + Zinc [cytosol] ⇌ H+ [cytosol] + potassium [cytosol] + Zinc [extracellular space]
   Genes: g.239970.CDS.748

27. zinc transport via ABC system, EC 3.6.3.5
   ATP [cytosol] + H2O [cytosol] + Zinc [extracellular space] → ADP [cytosol] + H+ [cytosol] + phosphate [cytosol] + Zinc [cytosol]
   Genes: g.239970.CDS.434 and (g.239970.CDS.706 or g.239970.CDS.1761) and g.239970.CDS.507

28. L-cysteinylglycine transport via ABC system
   ATP [cytosol] + L-cysteinylglycine [extracellular space] + H2O [cytosol] → ADP [cytosol] + L-cysteinylglycine [cytosol] + H+ [cytosol] + phosphate [cytosol]
   Genes: (g.239970.CDS.188 or g.239970.CDS.1586) or (g.239970.CDS.635 or g.239970.CDS.346) or g.239970.CDS.1263 or (g.239970.CDS.786 or g.239970.CDS.790)

29. CO2 Transporter via Diffusion
   CO2 [extracellular space] ⇌ CO2 [cytosol]
   Genes: unknown gene

30. cobalt transport in/out via permease (no H+)
   Co2+ [cytosol] ⇌ Co2+ [extracellular space]
   Genes: g.239970.CDS.727

31. L-cysteine reversible transport via proton symport
   L-cysteine [extracellular space] + H+ [extracellular space] ⇌ L-cysteine [cytosol] + H+ [cytosol]

32. Dopamine transport out via proton symport
   dopaminium(1+) [cytosol] + H+ [cytosol] → dopaminium(1+) [extracellular space] + H+ [extracellular space]

33. D-Lactate Transport via Proton Symport
   H+ [extracellular space] + (R)-lactate [extracellular space] ⇌ H+ [cytosol] + (R)-lactate [cytosol]

34. Ethanolamine transport in via proton symport
   etha [extracellular space] + H+ [extracellular space] → Ethanolamine [cytosol] + H+ [cytosol]
   Genes: g.239970.CDS.1365

35. Ethanol Reversible Transport
   ethanol [extracellular space] ⇌ ethanol [cytosol]

36. iron (II) transport via ABC system
   ATP [cytosol] + Fe2+ [extracellular space] + H2O [cytosol] → ADP [cytosol] + Fe2+ [cytosol] + H+ [cytosol] + phosphate [cytosol]
   Genes: g.239970.CDS.466

37. iron (III) transport via ABC system, EC 3.6.3.30
   ATP [cytosol] + Fe3+ [extracellular space] + H2O [cytosol] → ADP [cytosol] + Fe3+ [cytosol] + H+ [cytosol] + phosphate [cytosol]
   Genes: unknown gene

38. formate transport in via proton symport
   Formate [extracellular space] + H+ [extracellular space] ⇌ Formate [cytosol] + H+ [cytosol]

39. D-fructose transport via PEP:Pyr PTS
   D-Fructose [extracellular space] + Phosphoenolpyruvate [cytosol] → D-Fructose 1-phosphate [cytosol] + pyruvate [cytosol]
   Genes: unknown gene and g.239970.CDS.1541 and unknown genes

40. Galactitol transport via PEP:Pyr PTS
   galactitol [extracellular space] + Phosphoenolpyruvate [cytosol] → Galactitol 1-phosphate [cytosol] + pyruvate [cytosol]
   Genes: g.239970.CDS.1541 and unknown genes

41. D-galactose transport via ABC system, EC 3.6.3.17
   ATP [cytosol] + D-Galactose [extracellular space] + H2O [cytosol] → ADP [cytosol] + D-Galactose [cytosol] + H+ [cytosol] + phosphate [cytosol]

42. D-glucosamine transport via PEP:Pyr PTS
   D-Glucosamine [extracellular space] + Phosphoenolpyruvate [cytosol] → D-Glucosamine 6-phosphate [cytosol] + pyruvate [cytosol]
   Genes: unknown gene and g.239970.CDS.1541

43. glucosamine transport (proton symport)
   D-Glucosamine [extracellular space] + H+ [extracellular space] ⇌ D-Glucosamine [cytosol] + H+ [cytosol]

44. Glycoaldehydye reversible transport
   glycolaldehyde [extracellular space] ⇌ glycolaldehyde [cytosol]

45. D-glucose transport via ABC system, EC 3.6.3.17
   ATP [cytosol] + D-glucose [extracellular space] + H2O [cytosol] → ADP [cytosol] + D-glucose [cytosol] + H+ [cytosol] + phosphate [cytosol]
   Genes: (g.239970.CDS.1443 or g.239970.CDS.203 or g.239970.CDS.1223 or g.239970.CDS.1826) and (g.239970.CDS.1233 or g.239970.CDS.1544) and (g.239970.CDS.1524 or g.239970.CDS.1103)

46. D-glucose transport via PEP:Pyr PTS
   D-glucose [extracellular space] + Phosphoenolpyruvate [cytosol] → D-Glucose 6-phosphate [cytosol] + pyruvate [cytosol]
   Genes: unknown genes and g.239970.CDS.1541

47. L-glutamine transport via ABC system, EC 3.6.3.21
   ATP [cytosol] + L-glutamine [extracellular space] + H2O [cytosol] → ADP [cytosol] + L-glutamine [cytosol] + H+ [cytosol] + phosphate [cytosol]
   Genes: unknown gene and g.239970.CDS.51 and unknown gene

48. L-glutamine reversible transport via proton symport
   L-glutamine [extracellular space] + H+ [extracellular space] ⇌ L-glutamine [cytosol] + H+ [cytosol]

49. 4-aminobutyrate/glutamate antiport
   4-Aminobutanoate [cytosol] + L-glutamate(1-) [extracellular space] ⇌ 4-Aminobutanoate [extracellular space] + L-glutamate(1-) [cytosol]
   Genes: g.239970.CDS.775

50. L-glutamate transport via proton symport, reversible
   L-glutamate(1-) [extracellular space] + H+ [extracellular space] ⇌ L-glutamate(1-) [cytosol] + H+ [cytosol]

51. Glycyl-L-asparagine transport via ABC system
   ATP [cytosol] + Glycyl-L-asparagine [extracellular space] + H2O [cytosol] → ADP [cytosol] + Glycyl-L-asparagine [cytosol] + H+ [cytosol] + phosphate [cytosol]
   Genes: (g.239970.CDS.1586 or g.239970.CDS.188) or (g.239970.CDS.346 or g.239970.CDS.635) or g.239970.CDS.1263 or (g.239970.CDS.786 or g.239970.CDS.790)

52. Glycyl-L-aspartate transport via ABC system
   ATP [cytosol] + Glycyl-L-aspartate [extracellular space] + H2O [cytosol] → ADP [cytosol] + Glycyl-L-aspartate [cytosol] + H+ [cytosol] + phosphate [cytosol]
   Genes: (g.239970.CDS.188 or g.239970.CDS.1586) or (g.239970.CDS.635 or g.239970.CDS.346) or g.239970.CDS.1263 or (g.239970.CDS.790 or g.239970.CDS.786)

53. Gly-Cys ABC transporter
   ATP [cytosol] + Gly-Cys [extracellular space] + H2O [cytosol] → ADP [cytosol] + Gly-Cys [cytosol] + H+ [cytosol] + phosphate [cytosol]
   Genes: (g.239970.CDS.188 or g.239970.CDS.1586) or (g.239970.CDS.635 or g.239970.CDS.346) or g.239970.CDS.1263 or (g.239970.CDS.786 or g.239970.CDS.790)

54. Glycerol Transport via Channel
   Glycerol [cytosol] ⇌ Glycerol [extracellular space]
   Genes: g.239970.CDS.1373

55. Glycyl-L-glutamine transport via ABC system
   ATP [cytosol] + Glycyl-L-glutamine [extracellular space] + H2O [cytosol] → ADP [cytosol] + Glycyl-L-glutamine [cytosol] + H+ [cytosol] + phosphate [cytosol]
   Genes: (g.239970.CDS.188 or g.239970.CDS.1586) or (g.239970.CDS.346 or g.239970.CDS.635) or g.239970.CDS.1263 or (g.239970.CDS.790 or g.239970.CDS.786)

56. Glycyl-L-glutamate transport via ABC system
   ATP [cytosol] + Glycyl-L-glutamate [extracellular space] + H2O [cytosol] → ADP [cytosol] + Glycyl-L-glutamate [cytosol] + H+ [cytosol] + phosphate [cytosol]
   Genes: (g.239970.CDS.1586 or g.239970.CDS.188) or (g.239970.CDS.635 or g.239970.CDS.346) or g.239970.CDS.1263 or (g.239970.CDS.786 or g.239970.CDS.790)

57. Transport of Glycylleucine by the Apical Pept1 Amino Acid Transporters
   Glycylleucine [extracellular space] + H+ [extracellular space] → Glycylleucine [cytosol] + H+ [cytosol]
   Genes: (g.239970.CDS.1586 or g.239970.CDS.188) or (g.239970.CDS.346 or g.239970.CDS.635) or g.239970.CDS.1263 or (g.239970.CDS.786 or g.239970.CDS.790)

58. Glycyl-L-methionine transport via ABC system
   ATP [cytosol] + Glycyl-L-methionine [extracellular space] + H2O [cytosol] → ADP [cytosol] + Glycyl-L-methionine [cytosol] + H+ [cytosol] + phosphate [cytosol]
   Genes: (g.239970.CDS.1586 or g.239970.CDS.188) or (g.239970.CDS.346 or g.239970.CDS.635) or g.239970.CDS.1263 or (g.239970.CDS.786 or g.239970.CDS.790)

59. Glycyl-L-phenylalanine transport via ABC system
   ATP [cytosol] + Glycylphenylalanine [extracellular space] + H2O [cytosol] → ADP [cytosol] + Glycylphenylalanine [cytosol] + H+ [cytosol] + phosphate [cytosol]
   Genes: (g.239970.CDS.1586 or g.239970.CDS.188) or (g.239970.CDS.346 or g.239970.CDS.635) or g.239970.CDS.1263 or (g.239970.CDS.790 or g.239970.CDS.786)

60. Glycyl-L-proline transport via ABC system
   ATP [cytosol] + Glycylproline [extracellular space] + H2O [cytosol] → ADP [cytosol] + Glycylproline [cytosol] + H+ [cytosol] + phosphate [cytosol]
   Genes: (g.239970.CDS.1586 or g.239970.CDS.188) or (g.239970.CDS.346 or g.239970.CDS.635) or g.239970.CDS.1263 or (g.239970.CDS.790 or g.239970.CDS.786)

61. Glycyl-L-tyrosine transport via ABC system
   ATP [cytosol] + Glycyl-L-tyrosine [extracellular space] + H2O [cytosol] → ADP [cytosol] + Glycyl-L-tyrosine [cytosol] + H+ [cytosol] + phosphate [cytosol]
   Genes: (g.239970.CDS.188 or g.239970.CDS.1586) or (g.239970.CDS.635 or g.239970.CDS.346) or g.239970.CDS.1263 or (g.239970.CDS.790 or g.239970.CDS.786)

62. Glycine Reversible Transport via Proton Symport
   Glycine [extracellular space] + H+ [extracellular space] ⇌ Glycine [cytosol] + H+ [cytosol]

63. guanine transport in via proton symport reversible
   Guanine [extracellular space] + H+ [extracellular space] ⇌ Guanine [cytosol] + H+ [cytosol]

64. H2O Transport via Diffusion
   H2O [extracellular space] ⇌ H2O [cytosol]
   Genes: unknown gene

65. h2s transport (diffusion)
   Hydrogen sulfide [extracellular space] ⇌ Hydrogen sulfide [cytosol]

66. Mercury (Hg+2) ABC transporter
   ATP [cytosol] + H2O [cytosol] + Hg2+ [cytosol] → ADP [cytosol] + H+ [cytosol] + Hg2+ [extracellular space] + phosphate [cytosol]
   Genes: g.239970.CDS.924 or g.239970.CDS.1123 or g.239970.CDS.1300

67. Histamine transport out via proton symport
   H+ [cytosol] + histamium [cytosol] → H+ [extracellular space] + histamium [extracellular space]

68. L-histidine reversible transport via proton symport
   H+ [extracellular space] + L-histidine [extracellular space] ⇌ H+ [cytosol] + L-histidine [cytosol]

69. L-isoleucine transport via ABC system
   ATP [cytosol] + H2O [cytosol] + L-isoleucine [extracellular space] → ADP [cytosol] + H+ [cytosol] + L-isoleucine [cytosol] + phosphate [cytosol]
   Genes: (g.239970.CDS.1214 or g.239970.CDS.1039) or (g.239970.CDS.1909 or g.239970.CDS.1465 or g.239970.CDS.1044) or (g.239970.CDS.1593 or g.239970.CDS.1270) or (g.239970.CDS.1100 or g.239970.CDS.1381) or (g.239970.CDS.1406 or g.239970.CDS.1510)

70. L-isoleucine reversible transport via proton symport
   H+ [extracellular space] + L-isoleucine [extracellular space] ⇌ H+ [cytosol] + L-isoleucine [cytosol]
   Genes: g.239970.CDS.365

71. lactose transport via ABC system (import)
   ATP [cytosol] + H2O [cytosol] + Lactose [extracellular space] → ADP [cytosol] + H+ [cytosol] + Lactose [cytosol] + phosphate [cytosol]

72. L-leucine transport via ABC system
   ATP [cytosol] + H2O [cytosol] + L-leucine [extracellular space] → ADP [cytosol] + H+ [cytosol] + L-leucine [cytosol] + phosphate [cytosol]
   Genes: (g.239970.CDS.1214 or g.239970.CDS.1039) or (g.239970.CDS.1465 or g.239970.CDS.1909 or g.239970.CDS.1044) or (g.239970.CDS.1593 or g.239970.CDS.1270) or (g.239970.CDS.1100 or g.239970.CDS.1381) or (g.239970.CDS.1510 or g.239970.CDS.1406)

73. L-leucine reversible transport via proton symport
   H+ [extracellular space] + L-leucine [extracellular space] ⇌ H+ [cytosol] + L-leucine [cytosol]
   Genes: g.239970.CDS.365

74. L-lysine transport via ABC system, EC 3.6.3.21
   ATP [cytosol] + H2O [cytosol] + L-lysinium(1+) [extracellular space] → ADP [cytosol] + H+ [cytosol] + L-lysinium(1+) [cytosol] + phosphate [cytosol]
   Genes: g.239970.CDS.501

75. L-Lactate Reversible Transport via Proton Symport
   H+ [extracellular space] + (S)-lactate [extracellular space] ⇌ H+ [cytosol] + (S)-lactate [cytosol]

76. maltohexaose transport via ABC system
   ATP [cytosol] + H2O [cytosol] + Maltohexaose [extracellular space] → ADP [cytosol] + H+ [cytosol] + Maltohexaose [cytosol] + phosphate [cytosol]
   Genes: g.239970.CDS.1287 or g.239970.CDS.1609 or g.239970.CDS.1054 or g.239970.CDS.1372

77. Maltotriose transport via ABC system, EC 3.6.3
   ATP [cytosol] + H2O [cytosol] + maltotriose [extracellular space] → ADP [cytosol] + H+ [cytosol] + maltotriose [cytosol] + phosphate [cytosol]
   Genes: g.239970.CDS.1287 and g.239970.CDS.1609 and g.239970.CDS.1054 and g.239970.CDS.1372

78. maltose transport via ABC system, EC 3.6.3.19
   ATP [cytosol] + H2O [cytosol] + Maltose [extracellular space] → ADP [cytosol] + H+ [cytosol] + Maltose [cytosol] + phosphate [cytosol]
   Genes: g.239970.CDS.1054 or ((g.239970.CDS.1103 or g.239970.CDS.1524) and (g.239970.CDS.1544 or g.239970.CDS.1233) and (g.239970.CDS.1826 or g.239970.CDS.1443 or g.239970.CDS.203 or g.239970.CDS.1223)) or (g.239970.CDS.1372 and g.239970.CDS.1287 and g.239970.CDS.1609)

79. maltose transport via PEP:Pyr PTS
   Maltose [extracellular space] + Phosphoenolpyruvate [cytosol] → Maltose 6-phosphate [cytosol] + pyruvate [cytosol]
   Genes: unknown genes and g.239970.CDS.1541

80. D-mannose transport via PEP:Pyr PTS
   D-Mannose [extracellular space] + Phosphoenolpyruvate [cytosol] → D-Mannose 6-phosphate [cytosol] + pyruvate [cytosol]
   Genes: unknown genes and g.239970.CDS.1541 and unknown genes

81. melibiose transport via ABC system (import)
   ATP [cytosol] + H2O [cytosol] + Melibiose [extracellular space] → ADP [cytosol] + H+ [cytosol] + Melibiose [cytosol] + phosphate [cytosol]

82. L-methionyl-L-alanine transport via ABC system
   ATP [cytosol] + H2O [cytosol] + L-methionyl-L-alanine [extracellular space] → ADP [cytosol] + H+ [cytosol] + L-methionyl-L-alanine [cytosol] + phosphate [cytosol]
   Genes: (g.239970.CDS.1586 or g.239970.CDS.188) or (g.239970.CDS.635 or g.239970.CDS.346) or g.239970.CDS.1263 or (g.239970.CDS.790 or g.239970.CDS.786)

83. D-methionine transport via ABC system
   ATP [cytosol] + H2O [cytosol] + D-Methionine [extracellular space] → ADP [cytosol] + H+ [cytosol] + D-Methionine [cytosol] + phosphate [cytosol]
   Genes: (g.239970.CDS.691 or g.239970.CDS.762 or g.239970.CDS.832) and (g.239970.CDS.940 or g.239970.CDS.85 or g.239970.CDS.5) and unknown gene

84. L-methionine S-oxide transport via ABC system
   ATP [cytosol] + H2O [cytosol] + L-Methionine Sulfoxide [extracellular space] → ADP [cytosol] + H+ [cytosol] + L-Methionine Sulfoxide [cytosol] + phosphate [cytosol]
   Genes: (g.239970.CDS.832 or g.239970.CDS.762 or g.239970.CDS.691) and (g.239970.CDS.940 or g.239970.CDS.85 or g.239970.CDS.5) and unknown gene

85. L-methionine R-oxide transport via ABC system
   ATP [cytosol] + H2O [cytosol] + L-methionine-R-sulfoxide [extracellular space] → ADP [cytosol] + H+ [cytosol] + L-methionine-R-sulfoxide [cytosol] + phosphate [cytosol]
   Genes: unknown gene and (g.239970.CDS.85 or g.239970.CDS.940 or g.239970.CDS.5) and (g.239970.CDS.691 or g.239970.CDS.832 or g.239970.CDS.762)

86. L-methionine transport via ABC system
   ATP [cytosol] + H2O [cytosol] + L-methionine [extracellular space] → ADP [cytosol] + H+ [cytosol] + L-methionine [cytosol] + phosphate [cytosol]
   Genes: unknown gene and (g.239970.CDS.762 or g.239970.CDS.832 or g.239970.CDS.691) and (g.239970.CDS.5 or g.239970.CDS.85 or g.239970.CDS.940)

87. L-methionine reversible transport via proton symport
   H+ [extracellular space] + L-methionine [extracellular space] ⇌ H+ [cytosol] + L-methionine [cytosol]

88. Menaquinone secretion (menaquinone 7)
   Menaquinone 7 [extracellular space] → Menaquinone 7 [cytosol]
   Genes: unknown gene

89. mannitol transport via PEP:Pyr PTS
   D-Mannitol [extracellular space] + Phosphoenolpyruvate [cytosol] → D-Mannitol 1-phosphate [cytosol] + pyruvate [cytosol]
   Genes: g.239970.CDS.1541 and unknown genes

90. manganese transport in via proton symport
   H+ [extracellular space] + Mn2+ [extracellular space] → H+ [cytosol] + Mn2+ [cytosol]
   Genes: g.239970.CDS.1875

91. Nicotinic acid transport by proton symport reversible
   H+ [cytosol] + Nicotinate [cytosol] ⇌ H+ [extracellular space] + Nicotinate [extracellular space]

92. Sodium Proton Antiporter (H:Na Is 1:1)
   H+ [extracellular space] + Sodium [cytosol] ⇌ H+ [cytosol] + Sodium [extracellular space]
   Genes: g.239970.CDS.979 or g.239970.CDS.1466 or (g.239970.CDS.1466 and g.239970.CDS.388)

93. Transport of Ammonium ion
   Ammonium [extracellular space] ⇌ Ammonium [cytosol]
   Genes: g.239970.CDS.1677

94. O2 Transport (Diffusion)
   O2 [extracellular space] ⇌ O2 [cytosol]
   Genes: unknown gene

95. Lead (Pb+2) ABC transporter
   ATP [cytosol] + H2O [cytosol] + Lead [cytosol] → ADP [cytosol] + H+ [cytosol] + Lead [extracellular space] + phosphate [cytosol]
   Genes: g.239970.CDS.1300 or g.239970.CDS.1123 or g.239970.CDS.924

96. L-phenylalanine reversible transport via proton symport
   H+ [extracellular space] + L-phenylalanine [extracellular space] ⇌ H+ [cytosol] + L-phenylalanine [cytosol]
   Genes: g.239970.CDS.1884 and unknown gene

97. phosphate transport via ABC system, EC 3.6.3.27
   ATP [cytosol] + H2O [cytosol] + phosphate [extracellular space] → ADP [cytosol] + H+ [cytosol] + 2 phosphate [cytosol]
   Genes: g.239970.CDS.1891 and g.239970.CDS.1052 and g.239970.CDS.1805 and g.239970.CDS.1809

98. propionate transporter, irreversible
   propionate [cytosol] → propionate [extracellular space]

99. proline transporter
   Sodium [extracellular space] + L-proline [extracellular space] ⇌ Sodium [cytosol] + L-proline [cytosol]
   Genes: g.239970.CDS.1839

100. Pyridoxamine transport via ECF transporter
   ATP [cytosol] + H2O [cytosol] + Pyridoxamine [extracellular space] → ADP [cytosol] + H+ [cytosol] + phosphate [cytosol] + Pyridoxamine [cytosol]

101. Pyridoxine transport via ECF transporter
   ATP [cytosol] + H2O [cytosol] + Pyridoxine [extracellular space] → ADP [cytosol] + H+ [cytosol] + phosphate [cytosol] + Pyridoxine [cytosol]

102. Pyridoxal transport via ECF transporter
   ATP [cytosol] + H2O [cytosol] + Pyridoxal [extracellular space] → ADP [cytosol] + H+ [cytosol] + phosphate [cytosol] + Pyridoxal [cytosol]

103. raffinose transport via ABC system (import)
   ATP [cytosol] + H2O [cytosol] + Raffinose [extracellular space] → ADP [cytosol] + H+ [cytosol] + phosphate [cytosol] + Raffinose [cytosol]

104. riboflavin transport in via proton symport reversible
   H+ [extracellular space] + Riboflavin [extracellular space] ⇌ H+ [cytosol] + Riboflavin [cytosol]
   Genes: g.239970.CDS.536

105. D-ribose transport via ABC system, EC 3.6.3.17
   ATP [cytosol] + H2O [cytosol] + D-ribose [extracellular space] → ADP [cytosol] + H+ [cytosol] + phosphate [cytosol] + D-ribose [cytosol]

106. salicin transport via PEP:Pyr PTS
   Phosphoenolpyruvate [cytosol] + Salicin [extracellular space] → pyruvate [cytosol] + Salicin 6-phosphate [cytosol]
   Genes: g.239970.CDS.1835 and g.239970.CDS.1835 and g.239970.CDS.1541 and unknown gene and g.239970.CDS.1835

107. D sorbitol transport via PEPPyr PTS
   Phosphoenolpyruvate [cytosol] + D-glucitol [extracellular space] → pyruvate [cytosol] + D-Sorbitol 6-phosphate [cytosol]
   Genes: g.239970.CDS.1541 and unknown genes

108. L-serine reversible transport via proton symport
   H+ [extracellular space] + L-serine [extracellular space] ⇌ H+ [cytosol] + L-serine [cytosol]

109. Siroheme transport via ABC system
   ATP [cytosol] + H2O [cytosol] + Siroheme [extracellular space] → ADP [cytosol] + H+ [cytosol] + phosphate [cytosol] + Siroheme [cytosol]

110. sulfate transport in via proton symport
   H+ [extracellular space] + sulfate [extracellular space] ⇌ H+ [cytosol] + sulfate [cytosol]
   Genes: unknown gene

111. Dopamine transport out via proton symport
   H+ [cytosol] + serotonin(1+) [cytosol] → H+ [extracellular space] + serotonin(1+) [extracellular space]

112. succinate transport via proton symport
   H+ [extracellular space] + Succinate [extracellular space] ⇌ H+ [cytosol] + Succinate [cytosol]

113. sucrose transport via PEP:Pyr PTS
   Phosphoenolpyruvate [cytosol] + Sucrose [extracellular space] → pyruvate [cytosol] + Sucrose 6-phosphate [cytosol]
   Genes: g.239970.CDS.1541 and unknown genes

114. taurine transport via ABC system, EC 3.6.3.36
   ATP [cytosol] + H2O [cytosol] + Taurine [extracellular space] → ADP [cytosol] + H+ [cytosol] + phosphate [cytosol] + Taurine [cytosol]
   Genes: g.239970.CDS.1829 or g.239970.CDS.1900

115. thiamine transport via ABC system
   ATP [cytosol] + H2O [cytosol] + Thiamin [extracellular space] → ADP [cytosol] + H+ [cytosol] + phosphate [cytosol] + Thiamin [cytosol]
   Genes: g.239970.CDS.291 and g.239970.CDS.485 and unknown gene

116. L-threonine reversible transport via proton symport
   H+ [extracellular space] + L-threonine [extracellular space] ⇌ H+ [cytosol] + L-threonine [cytosol]

117. trehalose transport via PEP:Pyr PTS, EC 2.7.1.69
   Phosphoenolpyruvate [cytosol] + Trehalose [extracellular space] → pyruvate [cytosol] + alpha,alpha-Trehalose 6-phosphate [cytosol]
   Genes: unknown genes and g.239970.CDS.1541 and unknown gene

118. L-tryptophan reversible transport via proton symport
   H+ [extracellular space] + L-tryptophan [extracellular space] ⇌ H+ [cytosol] + L-tryptophan [cytosol]
   Genes: g.239970.CDS.1884

119. Tryptamine transport out via proton symport
   H+ [cytosol] + tryptaminium [cytosol] → H+ [extracellular space] + tryptaminium [extracellular space]

120. Tetradecanoate transport via proton symport
   H+ [extracellular space] + tetradecanoate (n-C14:0) [extracellular space] → H+ [cytosol] + tetradecanoate (n-C14:0) [cytosol]
   Genes: unknown gene

121. Tyramine transport in via proton symport reversible
   H+ [extracellular space] + tyraminium [extracellular space] ⇌ H+ [cytosol] + tyraminium [cytosol]

122. L-tyrosine reversible transport via proton symport
   H+ [extracellular space] + L-tyrosine [extracellular space] ⇌ H+ [cytosol] + L-tyrosine [cytosol]
   Genes: g.239970.CDS.1884

123. L-valine transport via ABC system
   ATP [cytosol] + H2O [cytosol] + L-valine [extracellular space] → ADP [cytosol] + H+ [cytosol] + phosphate [cytosol] + L-valine [cytosol]
   Genes: (g.239970.CDS.1039 or g.239970.CDS.1214) or (g.239970.CDS.1909 or g.239970.CDS.1465 or g.239970.CDS.1044) or (g.239970.CDS.1593 or g.239970.CDS.1270) or (g.239970.CDS.1381 or g.239970.CDS.1100) or (g.239970.CDS.1406 or g.239970.CDS.1510)

124. L-valine reversible transport via proton symport
   H+ [extracellular space] + L-valine [extracellular space] ⇌ H+ [cytosol] + L-valine [cytosol]
   Genes: g.239970.CDS.365

125. xanthine transport in via proton symport
   H+ [extracellular space] + Xanthine [extracellular space] ⇌ H+ [cytosol] + Xanthine [cytosol]
   Genes: g.239970.CDS.24 or g.239970.CDS.930

126. D-Xylose Reversible Transport
   aldehydo-D-xylose [extracellular space] ⇌ aldehydo-D-xylose [cytosol]
   Genes: g.239970.CDS.1892 and unknown gene

127. Major Facilitator(MFS) TCDB:2.A.1.14.6
   Chloride [extracellular space] ⇌ Chloride [cytosol]
   Genes: g.239970.CDS.1332 or g.239970.CDS.1627

128. Copper transport via ABC system, EC 3.6.3.4
   ATP [cytosol] + Cu2+ [extracellular space] + H2O [cytosol] → ADP [cytosol] + Cu2+ [cytosol] + H+ [cytosol] + phosphate [cytosol]
   Genes: g.239970.CDS.924 or g.239970.CDS.1300 or g.239970.CDS.1123

129. Copper export via ATPase, EC 3.6.3, 3.6.3.4
   ATP [cytosol] + Cu2+ [cytosol] + H2O [cytosol] → ADP [cytosol] + Cu2+ [extracellular space] + H+ [cytosol] + phosphate [cytosol]
   Genes: g.239970.CDS.924 or g.239970.CDS.1300 or g.239970.CDS.1123

130. magnesium transport via ABC system, EC 3.6.3.2
   ATP [cytosol] + H2O [cytosol] + magnesium [extracellular space] → ADP [cytosol] + H+ [cytosol] + magnesium [cytosol] + phosphate [cytosol]
   Genes: unknown gene

131. magnesium transport in/out via permease (no H+)
   magnesium [cytosol] ⇌ magnesium [extracellular space]
   Genes: g.239970.CDS.727

Genes: g.239970.CDS.1541, g.239970.CDS.188, g.239970.CDS.1586, g.239970.CDS.346, g.239970.CDS.635, g.239970.CDS.1263, g.239970.CDS.786, g.239970.CDS.790, g.239970.CDS.1835, g.239970.CDS.1544, g.239970.CDS.1233, g.239970.CDS.1223, g.239970.CDS.1443, g.239970.CDS.203, g.239970.CDS.1826, g.239970.CDS.1524, g.239970.CDS.1103, g.239970.CDS.1747, g.239970.CDS.924, g.239970.CDS.1300, g.239970.CDS.1123, g.239970.CDS.748, g.239970.CDS.727, g.239970.CDS.1365, g.239970.CDS.466, g.239970.CDS.51, g.239970.CDS.775, g.239970.CDS.1373, g.239970.CDS.1214, g.239970.CDS.1039, g.239970.CDS.1909, g.239970.CDS.1465, g.239970.CDS.1044, g.239970.CDS.1593, g.239970.CDS.1270, g.239970.CDS.1100, g.239970.CDS.1381, g.239970.CDS.1406, g.239970.CDS.1510, g.239970.CDS.365, g.239970.CDS.296, g.239970.CDS.578, g.239970.CDS.501, g.239970.CDS.1287, g.239970.CDS.1609, g.239970.CDS.1054, g.239970.CDS.1372, g.239970.CDS.691, g.239970.CDS.762, g.239970.CDS.832, g.239970.CDS.940, g.239970.CDS.85, g.239970.CDS.5, g.239970.CDS.1875, g.239970.CDS.979, g.239970.CDS.1466, g.239970.CDS.388, g.239970.CDS.1677, g.239970.CDS.1884, g.239970.CDS.1891, g.239970.CDS.1052, g.239970.CDS.1805, g.239970.CDS.1809, g.239970.CDS.1839, g.239970.CDS.536, g.239970.CDS.1829, g.239970.CDS.1900, g.239970.CDS.291, g.239970.CDS.485, g.239970.CDS.24, g.239970.CDS.930, g.239970.CDS.1892, g.239970.CDS.434, g.239970.CDS.706, g.239970.CDS.1761, g.239970.CDS.507, g.239970.CDS.1760, g.239970.CDS.1332, g.239970.CDS.1627

Subsystem: Transport, extracellular